SRR9206507.asm1 (Gibbons-Lab/2021_microbiome_course_data): Selenoamino acid metabolism
Organism: an organism or community that the file does not name
6 reactions and 6 genes.
The model file names no subsystems; reactions are grouped by the subsystem or pathway that their identifiers have in BiGG, VMH, KEGG or MetaCyc, so a group may be only a fragment of its pathway.

reaction | equation | compartment | EC | gene rule | PMID
SEAHCYSHYD: Se-Adenosylselenohomocysteine hydrolase | H2O + Se-Adenosylselenohomocysteine => Adenosine + Selenohomocysteine | cytosol | 3.3.1.1 | k141_1_318 | -
SEAHCYSHYD_1: Se-Adenosylselenohomocysteine hydrolase | H2O + Se-Adenosylselenohomocysteine <=> Adenosine + Selenohomocysteine | cytosol | 3.3.1.1 | k141_1_318 | -
SELADT: Selenate adenylyltransferase | ATP + H+ + Selenate => Adenylylselenate + Diphosphate | cytosol | 2.7.7.4 | k141_13_73 or (k141_13_74 and k141_13_75) | -
ADSELK: Adenylyl-selenate kinase | Adenylylselenate + ATP => 3'-Phosphoadenylylselenate + ADP + H+ | cytosol | 2.7.1.25 | k141_13_73 or (k141_13_74 and k141_13_75) | -
ACSERL: O3-Acetyl-L-serine acetate-lyase (adding hydrogen sulfide), cytosol | O-Acetyl-L-serine + Selenide => Acetate + Selenocysteine | cytosol | 2.5.1.47 | k141_1_32 | -
SELCYSLY3: Selenocysteine lyase (nadph) | NADPH + Selenocysteine => L-Alanine + NADP+ + Selenide | cytosol | - | k141_59_71 | -